A KEGG organism pathway
Organism: Lates calcarifer (barramundi perch) (Eukaryotes > Animals > Fishes > other Teleostei)
The steps and any description are KEGG's general ones. This genome's genes are matched to them by orthology.

Reaction sequence 1:
1) Oxaloacetate + Acetyl-CoA => Citrate. Citrate + CoA <=> Acetyl-CoA + H2O + Oxaloacetate (R00351, EC 2.3.3.1). Catalysed by citrate synthase: cs (108884943).
2) Citrate => Isocitrate. Citrate <=> cis-Aconitate + H2O (R01325, EC 4.2.1.3). Catalysed by aconitate hydratase: 108877638, aco2 (108889115), aco1 (108895183). Then: Isocitrate <=> cis-Aconitate + H2O (R01900, EC 4.2.1.3). Catalysed by aconitate hydratase: 108877638, aco2, aco1. Alternatively: Citrate <=> Isocitrate (R01324, EC 4.2.1.3). Catalysed by aconitate hydratase: 108877638, aco2, aco1.
3) Isocitrate => 2-Oxoglutarate. Isocitrate + NADP+ <=> Oxalosuccinate + NADPH + H+ (R01899, EC 1.1.1.42). Catalysed by isocitrate dehydrogenase: idh2 (108875325), 108876947, idh1 (108902499). Then: Oxalosuccinate <=> 2-Oxoglutarate + CO2 (R00268, EC 1.1.1.42). Catalysed by isocitrate dehydrogenase: idh2, 108876947, idh1. Alternatively: Isocitrate + NADP+ <=> 2-Oxoglutarate + CO2 + NADPH + H+ (R00267, EC 1.1.1.42). Catalysed by isocitrate dehydrogenase: idh2, 108876947, idh1. Alternatively: Isocitrate + NAD+ <=> 2-Oxoglutarate + CO2 + NADH + H+ (R00709, EC 1.1.1.41). Catalysed by isocitrate dehydrogenase (NAD+): 108875479, idh3g (108876450), idh3a (108886101), 108894217, idh3b (108899688).

Further reactions:
- 3-Methyl-2-oxobutanoic acid <=> L-Valine. L-Valine + 2-Oxoglutarate <=> 3-Methyl-2-oxobutanoic acid + L-Glutamate (R01214, EC 2.6.1.42). Catalysed by branched-chain amino acid aminotransferase: 108880595, bcat1 (108899815).
- (S)-3-Methyl-2-oxopentanoic acid <=> L-Isoleucine. L-Isoleucine + 2-Oxoglutarate <=> (S)-3-Methyl-2-oxopentanoic acid + L-Glutamate (R02199, EC 2.6.1.42). Catalysed by branched-chain amino acid aminotransferase: 108880595, bcat1.
- L-Glutamate => N-Acetyl-L-glutamate. Acetyl-CoA + L-Glutamate <=> CoA + N-Acetyl-L-glutamate (R00259, EC 2.3.1.1). Catalysed by N-acetylglutamate synthase: nags (108898586), 108902146.
- N-Acetylornithine => L-Ornithine. N-Acetylornithine + H2O <=> Acetate + L-Ornithine (R00669, EC 3.5.1.14). Catalysed by aminoacylase: 108889386.
- 2-Oxoglutarate <=> L-Glutamate. L-Alanine + 2-Oxoglutarate <=> Pyruvate + L-Glutamate (R00258, EC 2.6.1.2). Catalysed by alanine transaminase: gpt (108883320), 108883399, 108890067, si:ch211-217a12.1 (108894443).
- Links 2-Oxoglutarate + L-Phenylalanine and L-Glutamate + Phenylpyruvate. L-Phenylalanine + 2-Oxoglutarate <=> Phenylpyruvate + L-Glutamate (R00694, EC 2.6.1.1). Catalysed by aspartate aminotransferase, cytoplasmic: got1l1 (108878719), 108880832, got1 (108884141); aspartate aminotransferase, mitochondrial: got2b (108877798).
- Links 2-Oxoglutarate + L-Tyrosine and L-Glutamate + 3-(4-Hydroxyphenyl)pyruvate. L-Tyrosine + 2-Oxoglutarate <=> 3-(4-Hydroxyphenyl)pyruvate + L-Glutamate (R00734, EC 2.6.1.1). Catalysed by aspartate aminotransferase, cytoplasmic: got1l1, 108880832, got1; aspartate aminotransferase, mitochondrial: got2b.
- 2-Oxoglutarate => Succinyl-CoA. 2-Oxoglutarate + CoA + NAD+ <=> Succinyl-CoA + CO2 + NADH + H+ (R08549, EC 1.2.1.105). Catalysed by 2-oxoglutarate dehydrogenase E1 component: ogdha (108875402), ogdhl (108880383), ogdhb (108895385); dihydrolipoyl dehydrogenase: dldh (108902871); 2-oxoglutarate dehydrogenase E2 component (dihydrolipoamide succinyltransferase): dlst (108892499), 108895607.
- 2-Oxoadipate => Glutaryl-CoA. 2-Oxoadipate + CoA + NAD+ <=> Glutaryl-CoA + CO2 + NADH + H+ (R01933, EC 1.2.1.-). Catalysed by dihydrolipoyl dehydrogenase: dldh; 2-oxoglutarate dehydrogenase E2 component (dihydrolipoamide succinyltransferase): dlst, 108895607; 2-oxoadipate dehydrogenase E1 component: dhtkd1 (108888513).
- 2-Oxoadipate <=> L-2-Aminoadipate. L-2-Aminoadipate + 2-Oxoglutarate <=> 2-Oxoadipate + L-Glutamate (R01939, EC 2.6.1.39). Catalysed by kynurenine/2-aminoadipate aminotransferase: aadat (108903085).
- Pyruvate => Acetyl-CoA. Pyruvate + CoA + NAD+ <=> Acetyl-CoA + CO2 + NADH + H+ (R00209, EC 1.2.1.104). Catalysed by pyruvate dehydrogenase E1 component subunit alpha: pdha1b (108885024), pdha1a (108893319); pyruvate dehydrogenase E1 component subunit beta: pdhb (108874779); dihydrolipoyl dehydrogenase: dldh; pyruvate dehydrogenase E2 component (dihydrolipoyllysine-residue acetyltransferase): dlat (108893840).
- 3-Methyl-2-oxobutanoic acid => 2-Methylpropanoyl-CoA. 3-Methyl-2-oxobutanoic acid + CoA + NAD+ <=> 2-Methylpropanoyl-CoA + CO2 + NADH + H+ (R01210, EC 1.2.1.25). Catalysed by 2-oxoisovalerate dehydrogenase E1 component subunit alpha: bckdha (108876199); 2-oxoisovalerate dehydrogenase E1 component subunit beta: bckdhb (108887582); dihydrolipoyl dehydrogenase: dldh; 2-oxoisovalerate dehydrogenase E2 component (dihydrolipoyl transacylase): dbt (108874161).
- 2-Oxobutanoate <=> (S)-2-Aminobutanoate. (S)-2-Aminobutanoate + 2-Oxoglutarate <=> 2-Oxobutanoate + L-Glutamate (R10991, EC 2.6.1.42). Catalysed by branched-chain amino acid aminotransferase: 108880595, bcat1.
- 2-Oxobutanoate <=> (S)-2-Aminobutanoate. L-Alanine + 2-Oxobutanoate <=> Pyruvate + (S)-2-Aminobutanoate (R10992, EC 2.6.1.44). Catalysed by alanine-glyoxylate transaminase / (R)-3-amino-2-methylpropionate-pyruvate transaminase: 108873989, 108873991.
- (S)-3-Methyl-2-oxopentanoic acid => (S)-2-Methylbutanoyl-CoA. (S)-3-Methyl-2-oxopentanoic acid + CoA + NAD+ <=> (S)-2-Methylbutanoyl-CoA + CO2 + NADH + H+ (R03171, EC 1.2.1.25). Catalysed by 2-oxoisovalerate dehydrogenase E1 component subunit alpha: bckdha; 2-oxoisovalerate dehydrogenase E1 component subunit beta: bckdhb; dihydrolipoyl dehydrogenase: dldh; 2-oxoisovalerate dehydrogenase E2 component (dihydrolipoyl transacylase): dbt.
- Oxaloacetate <=> L-Aspartate. L-Aspartate + 2-Oxoglutarate <=> Oxaloacetate + L-Glutamate (R00355, EC 2.6.1.1). Catalysed by aspartate aminotransferase, cytoplasmic: got1l1, 108880832, got1; aspartate aminotransferase, mitochondrial: got2b.
- 4-Methyl-2-oxopentanoate <=> L-Leucine. L-Leucine + 2-Oxoglutarate <=> 4-Methyl-2-oxopentanoate + L-Glutamate (R01090, EC 2.6.1.42). Catalysed by branched-chain amino acid aminotransferase: 108880595, bcat1.
- 4-Methyl-2-oxopentanoate => 3-Methylbutanoyl-CoA. 4-Methyl-2-oxopentanoate + CoA + NAD+ <=> 3-Methylbutanoyl-CoA + CO2 + NADH + H+ (R01651, EC 1.2.1.25). Catalysed by 2-oxoisovalerate dehydrogenase E1 component subunit alpha: bckdha; 2-oxoisovalerate dehydrogenase E1 component subunit beta: bckdhb; dihydrolipoyl dehydrogenase: dldh; 2-oxoisovalerate dehydrogenase E2 component (dihydrolipoyl transacylase): dbt.
- L-Alanine <=> Pyruvate. L-Alanine + Glyoxylate <=> Pyruvate + Glycine (R00369, EC 2.6.1.44). Catalysed by alanine-glyoxylate transaminase / (R)-3-amino-2-methylpropionate-pyruvate transaminase: 108873989, 108873991; alanine-glyoxylate transaminase / serine-glyoxylate transaminase / serine-pyruvate transaminase: agxta (108878947), agxtb (108883474), 108894644.
- Links 2-Oxo-5-methylthiopentanoic acid and Homomethionine. 2-Oxo-5-methylthiopentanoic acid + L-Amino acid <=> Homomethionine + 2-Oxo acid (R08622, EC 2.6.1.-). Catalysed by branched-chain amino acid aminotransferase: 108880595, bcat1.
- Links 2-Oxo-6-methylthiohexanoic acid and Dihomomethionine. 2-Oxo-6-methylthiohexanoic acid + L-Amino acid <=> Dihomomethionine + 2-Oxo acid (R08626, EC 2.6.1.-). Catalysed by branched-chain amino acid aminotransferase: 108880595, bcat1.

Name of this pathway: 2-Oxocarboxylic acid metabolism - Lates calcarifer (barramundi perch)
KEGG pathway lcf01210
Class: Pathway map

Modules complete in this genome:
- Lysine degradation, lysine => saccharopine => acetoacetyl-CoA (M00032)
- Citrate cycle, first carbon oxidation, oxaloacetate => 2-oxoglutarate (M00010)
- Citrate cycle, second carbon oxidation, 2-oxoglutarate => oxaloacetate (M00011)
- Pyruvate oxidation, pyruvate => acetyl-CoA (M00307)
